# Carbon fixation in photosynthetic organisms - Xanthomonas citri subsp. citri UI6
KEGG pathway xcj00710
Organism: Xanthomonas citri subsp. citri UI6 (Prokaryotes > Bacteria > other Gammaproteobacteria > Xanthomonas)
The steps and any description are KEGG's general ones. This genome's genes are matched to them by orthology.
Class: Metabolism > Energy metabolism

CAM (Crassulacean acid metabolism), dark (module M00168, complete in this genome):
1. Phosphoenolpyruvate + CO2 => Oxaloacetate. Orthophosphate + Oxaloacetate <=> H2O + Phosphoenolpyruvate + CO2 (R00345, EC 4.1.1.31). Catalysed by phosphoenolpyruvate carboxylase: J158_00930.
2. Oxaloacetate => (S)-Malate. (S)-Malate + NAD+ <=> Oxaloacetate + NADH + H+ (R00342, EC 1.1.1.37). Catalysed by malate dehydrogenase: J158_01130.

Reductive pentose phosphate cycle (Calvin cycle) (module M00165, partly present):
1. CO2 + D-Ribulose 1,5-bisphosphate => 3-Phospho-D-glycerate. Reaction R00024. No gene is listed for this step.
2. 3-Phospho-D-glycerate => 3-Phospho-D-glyceroyl phosphate. ATP + 3-Phospho-D-glycerate <=> ADP + 3-Phospho-D-glyceroyl phosphate (R01512, EC 2.7.2.3). Catalysed by phosphoglycerate kinase: J158_03510.
3. 3-Phospho-D-glyceroyl phosphate => D-Glyceraldehyde 3-phosphate. D-Glyceraldehyde 3-phosphate + Orthophosphate + NAD+ <=> 3-Phospho-D-glyceroyl phosphate + NADH + H+ (R01061, EC 1.2.1.12). Catalysed by glyceraldehyde 3-phosphate dehydrogenase (phosphorylating): J158_03515.
4. D-Glyceraldehyde 3-phosphate <=> Glycerone phosphate (R01015, EC 5.3.1.1). Catalysed by triosephosphate isomerase (TIM): J158_02874.
5. D-Glyceraldehyde 3-phosphate + Glycerone phosphate => D-Fructose 1,6-bisphosphate. D-Fructose 1,6-bisphosphate <=> Glycerone phosphate + D-Glyceraldehyde 3-phosphate (R01068, EC 4.1.2.13). Catalysed by fructose-bisphosphate aldolase, class I: J158_03507.
6. D-Fructose 1,6-bisphosphate => D-Fructose 6-phosphate. D-Fructose 1,6-bisphosphate + H2O <=> D-Fructose 6-phosphate + Orthophosphate (R00762, EC 3.1.3.11). Catalysed by fructose-1,6-bisphosphatase I: J158_00236.
7. D-Fructose 6-phosphate + D-Glyceraldehyde 3-phosphate <=> D-Erythrose 4-phosphate + D-Xylulose 5-phosphate (R01067, EC 2.2.1.1). Catalysed by transketolase: J158_03535.
8. D-Erythrose 4-phosphate + Glycerone phosphate => Sedoheptulose 1,7-bisphosphate. Sedoheptulose 1,7-bisphosphate <=> Glycerone phosphate + D-Erythrose 4-phosphate (R01829, EC 4.1.2.13). Catalysed by fructose-bisphosphate aldolase, class I: J158_03507.
9. From the product of step 7: D-Erythrose 4-phosphate + D-Fructose 6-phosphate => Sedoheptulose 7-phosphate + D-Glyceraldehyde 3-phosphate. Sedoheptulose 7-phosphate + D-Glyceraldehyde 3-phosphate <=> D-Erythrose 4-phosphate + D-Fructose 6-phosphate (R08575, EC 2.2.1.2). Catalysed by transaldolase: J158_01026.
10. From the product of step 8: Sedoheptulose 1,7-bisphosphate => Sedoheptulose 7-phosphate. Reaction R01845. No gene is listed for this step.
11. Sedoheptulose 7-phosphate + D-Glyceraldehyde 3-phosphate <=> D-Ribose 5-phosphate + D-Xylulose 5-phosphate (R01641, EC 2.2.1.1). Catalysed by transketolase: J158_03535.
12. D-Ribose 5-phosphate <=> D-Ribulose 5-phosphate (R01056, EC 5.3.1.6). Catalysed by ribose 5-phosphate isomerase A: J158_03575; ribose 5-phosphate isomerase B: J158_00284.
13. From the product of step 11: D-Xylulose 5-phosphate => D-Ribulose 5-phosphate. D-Ribulose 5-phosphate <=> D-Xylulose 5-phosphate (R01529, EC 5.1.3.1). Catalysed by ribulose-phosphate 3-epimerase: J158_00593.
14. D-Ribulose 5-phosphate => D-Ribulose 1,5-bisphosphate. Reaction R01523. No gene is listed for this step.

Further reactions:
* (S)-Malate <=> Pyruvate + CO2. (S)-Malate + NADP+ <=> Pyruvate + CO2 + NADPH + H+ (R00216, EC 1.1.1.40). Catalysed by malate dehydrogenase (oxaloacetate-decarboxylating)(NADP+): J158_03633.

Modules complete in this genome:
* CAM (Crassulacean acid metabolism), dark (M00168)
